A KEGG organism pathway
Organism: Prochlorococcus marinus MIT 9312 (Prokaryotes > Bacteria > Cyanobacteriota > Prochlorococcus)
Projected from a reference pathway through KEGG orthologs, so not all of it need apply to this organism.

Genes
  PMT9312_1183: leukotoxin secretion protein-like protein [K11003]
  PMT9312_1182: ATPase [K11004]
  PMT9312_0870: protein-export membrane protein SecD [K03072]
  PMT9312_0871: protein translocase subunit secF [K03074]
  PMT9312_0208: protein translocase subunit secE/sec61 gamma [K03073]
  PMT9312_1528: preprotein translocase, SecG subunit [K03075]
  PMT9312_1632: protein translocase subunit secY/sec61 alpha [K03076]
  PMT9312_1287: putative inner membrane protein [K03217]
  PMT9312_1732: protein translocase subunit secA [K03070; EC 7.4.2.8]
  PMT9312_0010: signal recognition particle-docking protein FtsY [K03110]
  PMT9312_1382: signal recognition particle subunit FFH/SRP54 (srp54) [K03106; EC 3.6.5.4]
  PMT9312_0350: twin-arginine translocation protein, TatA/E family [K03116]
  PMT9312_1519: twin-arginine translocation protein, TatA/E family [K03116]
  PMT9312_0464: Sec-independent protein translocase TatC [K03118]

Name of this pathway: Bacterial secretion system - Prochlorococcus marinus MIT 9312
KEGG pathway pmi03070
Class: Environmental Information Processing > Membrane transport
